One subsystem of AGORA2 Clostridioides difficile 6503, a genome-scale metabolic model of Clostridioides difficile 6503, version 2.01: 13 reactions and 12 genes.

- 3-hydroxy-L-kynurenine + H+ -> 3-Hydroxykynurenamine + CO2 in the cytosol. 3-Hydroxykynurenamine Decarboxy-Lyase (EC 1.1.1.59), encoded by WP_022617147.1.
- (5-hydroxyindol-3-yl)acetaldehyde + H2O + O2 -> 5-Hydroxyindoleacetate + Hydrogen peroxide + H+ in the cytosol. 5-Hydroxyindoleacetaldehyde:Oxygen Oxidoreductase (EC 1.2.3.1), encoded by WP_038810744.1 or WP_038810747.1 or WP_038811509.1.
- 2 Acetyl-CoA <-> Acetoacetyl-CoA + CoA in the cytosol. Acetyl Coenzyme A C-Acetyltransferase (EC 2.3.1.9), encoded by CDF6503_RS0109870 or (CDF6503_RS0100935 or CDF6503_RS0114680 or WP_038811674.1 or CDF6503_RS0109870 or WP_038809903.1).
- chorismate + L-glutamine -> anthranilate + L-glutamate + H+ + Pyruvate in the cytosol. anthranilate synthase (EC 4.1.3.27), no gene assigned.
- anthranilate + 5-Phospho-alpha-D-ribose 1-diphosphate -> Diphosphate + N-(5-Phospho-D-ribosyl)anthranilate in the cytosol. anthranilate phosphoribosyltransferase (EC 2.4.2.18), no gene assigned.
- N-(5-Phospho-D-ribosyl)anthranilate <-> 1-(2-Carboxyphenylamino)-1-deoxy-D-ribulose 5-phosphate in the cytosol. phosphoribosylanthranilate isomerase (EC 5.3.1.24), no gene assigned.
- 1-(2-Carboxyphenylamino)-1-deoxy-D-ribulose 5-phosphate + H+ -> C-(3-Indolyl)-glycerol 3-phosphate + CO2 + H2O in the cytosol. indole-3-glycerol-phosphate synthase (EC 4.1.1.48), no gene assigned.
- C-(3-Indolyl)-glycerol 3-phosphate <-> Glyceraldehyde 3-phosphate + Indole in the cytosol. (1S,2R)-1-C-(indol-3-yl)glycerol 3-phosphate (EC 4.2.1.20), encoded by CDF6503_RS0103640.
- Indole + L-serine -> H2O + L-tryptophan in the cytosol. tryptophan synthase (indole) (EC 4.2.1.122, 4.2.1.20), encoded by CDF6503_RS0103640.
- H+ + NADH + L-tryptophan -> Indole-3-propionate + NAD+ + Ammonium in the cytosol. Tryptophan deamination, forming indole-3-propionate (hypothetical reaction), no gene assigned.
- 5-(beta-Formylethyl)-4,6-dihydroxypicolinate + H2O + NADP+ <-> 5-(beta-Carboxyethyl)-4,6-dihydroxypicolinate + 2 H+ + NADPH in the cytosol. 5-(2-Formylethyl)-4,6-dihydroxypicolinate: NADP+ Oxidoreductase, encoded by KNZ77_RS16025 [WP_003422061.1] or CDF6503_RS0104270.
- 5-(beta-Formylethyl)-4,6-dihydroxypicolinate + H2O + NAD+ <-> 5-(beta-Carboxyethyl)-4,6-dihydroxypicolinate + 2 H+ + NADH in the cytosol. 5-(2-Formylethyl)-4,6-dihydroxypicolinate: NAD+ Oxidoreductase, encoded by KNZ77_RS16025 [WP_003422061.1] or CDF6503_RS0104270.
- 3-hydroxyanthranilate <-> 2-Aminophenol + CO2 in the cytosol. 3-Hydroxyanthranilate carboxylyase, encoded by WP_022617147.1.

Subsystem: Tryptophan metabolism